# De Novo Triacylglycerol Biosynthesis TG(20:3(5Z,8Z,11Z)/20:4(8Z,11Z,14Z,17Z)/20:3(5Z,8Z,11Z)) (SMP0023339, PW024214)

Organism: Homo sapiens
Category: Metabolic

## Description
A triglyceride (TG, triacylglycerol, TAG, or triacylglyceride) is an ester derived from glycerol and three fatty acids. Triglycerides are the main constituents of body fat in humans and other animals, as well as vegetable fat. They are also present in the blood to enable the bidirectional transference of adipose fat and blood glucose from the liver, and are a major component of human skin oils. (Wikipedia) De novo biosynthesis of triglycerides is also known as the phosphatidic acid pathway, and it is mainly associated with the liver and adipose tissue. All membrane-localized enzymes are coloured dark green in the image. First, dihydroxyacetone phosphate (or glycerone phosphate) from glycolysis is used by the cytosolic enzyme glycerol-3-phosphate dehydrogenase [NAD(+)] to synthesize sn-glycerol 3-phosphate. Second, the mitochondrial outer membrane enzyme glycerol-3-phosphate acyltransferase esterifies an acyl-group to the sn-1 position of sn-glycerol 3-phosphate to form 1-acyl-sn-glycerol 3-phosphate (lysophosphatidic acid or LPA). The next three steps are localized to the endoplasmic reticulum membrane. The enzyme 1-acyl-sn-glycerol-3-phosphate acyltransferase converts LPA into phosphatidic acid (1,2-diacyl-sn-glycerol 3-phosphate) by esterifying an acyl-group to the sn-2 position of the glycerol backbone. Next, magnesium-dependent phosphatidate phosphatase catalyzes the conversion of phosphatidic acid into diacylglycerol. Last, the enzyme diacylglycerol O-acyltransferase synthesizes triacylglycerol from diacylglycerol and a fatty acyl-CoA.

## Reactions
1. NADH + Dihydroxyacetone phosphate + Hydrogen Ion => NAD + Glycerol 3-phosphate; catalyst: Glycerol-3-phosphate dehydrogenase [NAD(+)], cytoplasmic (GPD1)
2. Meadoyl-CoA + Glycerol 3-phosphate => Coenzyme A + LPA(20:3(5Z,8Z,11Z)/0:0); catalyst: Glycerol-3-phosphate acyltransferase 1, mitochondrial (GPAM)
3. LPA(20:3(5Z,8Z,11Z)/0:0) + Eicosatetraenoyl-CoA => Coenzyme A + PA(20:3(5Z,8Z,11Z)/20:4(8Z,11Z,14Z,17Z)); catalyst: 1-acyl-sn-glycerol-3-phosphate acyltransferase alpha (AGPAT1)
4. Water + PA(20:3(5Z,8Z,11Z)/20:4(8Z,11Z,14Z,17Z)) => DG(20:3(5Z,8Z,11Z)/20:4(8Z,11Z,14Z,17Z)/0:0) + Phosphate; catalyst: Phosphatidate phosphatase LPIN1 (LPIN1)
5. Meadoyl-CoA + DG(20:3(5Z,8Z,11Z)/20:4(8Z,11Z,14Z,17Z)/0:0) => Coenzyme A + TG(20:3(5Z,8Z,11Z)/20:4(8Z,11Z,14Z,17Z)/20:3(5Z,8Z,11Z)); catalyst: Diacylglycerol O-acyltransferase 1 (DGAT1)

## Linked pathways
Glycolysis via Dihydroxyacetone phosphate

## Proteins
Glycerol-3-phosphate acyltransferase 1, mitochondrial (GPAM, Q9HCL2); Glycerol-3-phosphate dehydrogenase [NAD(+)], cytoplasmic (GPD1, P21695); 1-acyl-sn-glycerol-3-phosphate acyltransferase alpha (AGPAT1, Q99943); Diacylglycerol O-acyltransferase 1 (DGAT1, O75907); Phosphatidate phosphatase LPIN1 (LPIN1, Q14693)

## Metabolites
Coenzyme A; DG(20:3(5Z,8Z,11Z)/20:4(8Z,11Z,14Z,17Z)/0:0); Dihydroxyacetone phosphate; Eicosatetraenoyl-CoA; Glycerol 3-phosphate; Hydrogen Ion; LPA(20:3(5Z,8Z,11Z)/0:0); Meadoyl-CoA; NAD; NADH; PA(20:3(5Z,8Z,11Z)/20:4(8Z,11Z,14Z,17Z)); Phosphate; TG(20:3(5Z,8Z,11Z)/20:4(8Z,11Z,14Z,17Z)/20:3(5Z,8Z,11Z)); Water

## References
PMID 18238778, PMID 21873652, PMID 16214399, PMID 8944226, PMID 24549054, PMID 7772607, PMID 14702039, PMID 17974005